AGORA2 Escherichia coli KTE87: Plant polysaccharide degradation
Organism: Escherichia coli KTE87
5 reactions and 4 genes.

reaction | equation | compartment | EC | gene rule | PMID
UDP-apiose:apigenin 7-O-beta-D-glucoside 2-O-beta-D-apiofuranosyltransferase | Apigenin 7-O-beta-D-glucoside + UDP-apiose ⇌ Apigenin 7-O-[beta-D-apiosyl-(1->2)-beta-D-glucoside] + proton + UDP | cytosol | - | A1W7_RS19565 | -
ATP:L-arabinose 1-phosphotransferase | L-arabinose + ATP ⇌ ADP + beta-L-Arabinose 1-phosphate | cytosol | - | A1W7_RS01540 or WP_000144110.1 | -
a-galactosidase (melibiose) | Water + Melibiose → D-Galactose + D-glucose | cytosol | 3.2.1.22 | A1W7_RS00270 | -
a-galactosidase (stachyose) | Water + Stachyose ⇌ D-Galactose + Raffinose | cytosol | 3.2.1.22 | A1W7_RS00270 | -
Raffinose galactohydrolase | Water + Raffinose → D-Galactose + Sucrose | cytosol | 3.2.1.22 | A1W7_RS00270 | -